C4 photosynthetic carbon assimilation cycle, NAD-ME type in Chlamydomonas reinhardtii
Subsystem of Chlamydomonas_reinhardtii_SEED_model (dengxiao01/model_contorl), a genome-scale metabolic model of Chlamydomonas reinhardtii. It holds 4 reactions.
The model file names no subsystems; reactions are grouped by the subsystem or pathway that their identifiers have in BiGG, VMH, KEGG or MetaCyc, so a group may be only a fragment of its pathway.

reaction | equation | compartment | EC | gene rule | PMID
rxn08104_d0: L-alanine transport via diffusion (extracellular to periplasm) | L-Alanine [stroma_0] <-> L-Alanine [cytosol_0] | several | - | unknown gene | -
rxn08170_d0: L-aspartate transport via diffusion (extracellular to periplasm) | L-Aspartate [stroma_0] <-> L-Aspartate [cytosol_0] | several | - | unknown gene | -
rxn08170_m0: L-aspartate transport via diffusion (extracellular to periplasm) | L-Aspartate [mitochondria_0] <-> L-Aspartate [cytosol_0] | several | - | unknown gene | -
rxn08170_x0: L-aspartate transport via diffusion (extracellular to periplasm) | L-Aspartate [peroxisome_0] <-> L-Aspartate [cytosol_0] | several | - | unknown gene | -